# phospholipid biosynthesis (CL(18:1(9Z)/14:0/18:1(9Z)/14:0)) (PW001500)

Organism: Escherichia coli K-12 MG1655
Source: ECMDB

## Proteins
1-acyl-sn-glycerol-3-phosphate acyltransferase (plsC, b3018, P26647); Acyl carrier protein (acpP, b1094, P0A6A8); CDP-diacylglycerol--glycerol-3-phosphate 3-phosphatidyltransferase (pgsA, b1912, P0ABF8); CDP-diacylglycerol--serine O-phosphatidyltransferase (pssA, b2585, P23830); Cardiolipin synthase C (clsC, b1046, P75919); Glycerol-3-phosphate acyltransferase (plsB, b4041, P0A7A7); Glycerol-3-phosphate dehydrogenase [NAD(P)+] (gpsA, b3608, P0A6S7); Phosphatidate cytidylyltransferase (cdsA, b0175, P0ABG1); Phosphatidylglycerophosphatase A (pgpA, b0418, P18200); Phosphatidylglycerophosphatase B (pgpB, b1278, P0A924); Phosphatidylserine decarboxylase proenzyme (psd, b4160, P0A8K1)

## Metabolites
CDP-DG(19:1(9Z)/18:1(9Z)); CL(18:1(9Z)/14:0/18:1(9Z)/14:0); Carbon dioxide; Coenzyme A; Cytidine monophosphate; Cytidine triphosphate; DG(19:1(9Z)/18:1(9Z)/0:0); Dihydroxyacetone phosphate; Ethanolamine; Glycerol 3-phosphate; Hydrogen ion; L-Serine; LPA(18:1(9Z)/0:0); NADP; NADPH; Octadecenoyl-CoA (N-C18:1CoA); PE(14:0/14:0); PG(18:1(9Z)/18:1(9Z)); PGP(18:1(9Z)/18:1(9Z)); PS(14:0/14:0); PS(19:iso/18:1(9Z)); Phosphate; Pyrophosphate; Stearoyl-CoA; Water

## Reactions of these enzymes among the pathway's metabolites
1. Dihydroxyacetone phosphate + Hydrogen Ion + NADPH => NADP + Glycerol 3-phosphate; enzyme: Glycerol-3-phosphate dehydrogenase [NAD(P)+] (gpsA)
2. DG(19:1(9Z)/18:1(9Z)/0:0) + Hydrogen Ion + Cytidine triphosphate => Pyrophosphate + CDP-DG(19:1(9Z)/18:1(9Z)); enzyme: Phosphatidate cytidylyltransferase (cdsA)
3. CDP-DG(19:1(9Z)/18:1(9Z)) + Glycerol 3-phosphate => Hydrogen Ion + Cytidine monophosphate + PGP(18:1(9Z)/18:1(9Z)); enzyme: CDP-diacylglycerol--glycerol-3-phosphate 3-phosphatidyltransferase (pgsA)
4. PGP(18:1(9Z)/18:1(9Z)) + Water => Phosphate + PG(18:1(9Z)/18:1(9Z)); enzyme: Phosphatidylglycerophosphatase A (pgpA), Phosphatidylglycerophosphatase B (pgpB)
5. PS(14:0/14:0) + Hydrogen Ion => PE(14:0/14:0) + Carbon dioxide; enzyme: Phosphatidylserine decarboxylase proenzyme (psd)
6. PG(18:1(9Z)/18:1(9Z)) + PE(14:0/14:0) => CL(18:1(9Z)/14:0/18:1(9Z)/14:0) + Ethanolamine; enzyme: Cardiolipin synthase C (clsC)